Path2Models BMID000000140886: Reactions with no subsystem (part 1 of 6)
Organism: Salmonella typhimurium (strain D23580)
889 reactions and 585 genes.

1. R07462, EC 2.7.7.73
   C15814 <-> C15815  (intracellular)
   Genes: STMMW_41151
   KEGG R07462

2. R07465
   2-iminoacetate + C15815 + L-tyrosine zwitterion <-> 4-methyl-5-(2-phosphonatooxyethyl)thiazole(2-)  (intracellular)
   Genes: STMMW_41131
   KEGG R07465

3. R07464
   4-methyl-5-(2-phosphonatooxyethyl)thiazole(2-) <-> C15815 + 1-deoxy-D-xylulose 5-phosphate(2-) + L-tyrosine zwitterion  (intracellular)
   Genes: STMMW_41131 or STMMW_41121
   KEGG R07464

4. MNXR24802_i, EC 2.8.1.10
   2-iminoacetate + 1-deoxy-D-xylulose 5-phosphate(2-) + a thiocarboxy-adenylated-[ThiS-Protein] <-> a ThiS sulfur-carrier protein + 2 H2O + (R,Z)- 2-(2-carboxy-4-methylthiazol-5(2H)-ylidene)ethyl phosphate  (intracellular)
   Genes: MetaCyc_GH9O_5139_MONOMER

5. MNXR24017_i, EC 2.7.7.73
   diphosphate(3-) + a carboxy-adenylated-[ThiS sulfur-carrier protein] <-> a ThiS sulfur-carrier protein + ATP  (intracellular)

6. MNXR62641_i, EC 2.5.1.3
   2 H(+) + 2-Methyl-4-amino-5-hydroxymethylpyrimidine diphosphate + (R,Z)- 2-(2-carboxy-4-methylthiazol-5(2H)-ylidene)ethyl phosphate <-> diphosphate(3-) + CO(2) + thiamine(1+) monophosphate(2-)  (intracellular)
   Genes: MetaCyc_GH9O_5142_MONOMER

7. pyruvate:NAD+ 2-oxidoreductase (CoA-acetylating), EC 1.2.1.-, 1.2.1.51, 1.2.4.1, 1.8.1.4, 2.3.1.12
   CoA + pyruvate + NAD(+) <-> NADH(2-) + CO(2) + acetyl-CoA(4-)  (intracellular)
   Genes: STMMW_01581 or STMMW_01591 or STMMW_01601 or STMMW_08941 or STMMW_09841 or STMMW_32411 or STMMW_40791 or MetaCyc_GH9O_188_MONOMER or MetaCyc_GH9O_2586_MONOMER
   KEGG R00209

8. Acetyl-CoA:carbon-dioxide ligase (ADP-forming), EC 6.4.1.2
   acetyl-CoA(4-) + Carboxybiotin-carboxyl-carrier protein <-> malonyl-CoA(5-) + Holo-[carboxylase]  (intracellular)
   Genes: STMMW_02381 or STMMW_23881 or STMMW_33771 or STMMW_33781
   KEGG R04386

9. biotin-carboxyl-carrier-protein:carbon-dioxide ligase (ADP-forming), EC 6.3.4.14
   ATP + bicarbonate + Holo-[carboxylase] <-> Carboxybiotin-carboxyl-carrier protein + ADP + phosphate  (intracellular)
   Genes: STMMW_33781 or STMMW_02381 or STMMW_23881 or STMMW_33771
   KEGG R04385

10. MNXR1597_i, EC 2.3.1.57, 2.6.1.29
   H(+) + CoA + N(1)-acetylsperminium(3+) <-> acetyl-CoA(4-) + spermine(4+)  (intracellular)
   Genes: MetaCyc_GH9O_1806_MONOMER

11. MNXR20296_i, EC 2.3.1.57
   H(+) + CoA + Aliphatic-N-Acetyl-Diamines <-> an aliphatic α,ω-diamine + acetyl-CoA(4-)  (intracellular)
   Genes: MetaCyc_GH9O_1806_MONOMER

12. MNXR4886_i, EC 2.3.1.57
   H(+) + CoA + N(1)-acetylspermidine <-> spermidine(3+) + acetyl-CoA(4-)  (intracellular)

13. TDPFUCACTRANS-RXN.c, EC 2.3.1.-, 2.3.1.210
   H(+) + CoA + dTDP-4-acetamido-4,6-dideoxy-D-galactose <-> dTDP-4-amino-4,6-dideoxy-D-galactose + acetyl-CoA(4-)  (intracellular)
   Genes: MetaCyc_GH9O_4859_MONOMER
   KEGG R10142

14. dTDP-4-amino-4,6-dideoxy-D-galactose:2-oxoglutarate aminotransferase, EC 2.6.1.-, 2.6.1.59
   dTDP-4-amino-4,6-dideoxy-D-galactose + 2-oxoglutarate <-> dTDP-4-dehydro-6-deoxy-alpha-D-glucose + L-glutamate  (intracellular)
   Genes: MetaCyc_GH9O_4860_MONOMER
   KEGG R04438

15. L-glutamate:ferredoxin oxidoreductase (deaminating), EC 1.4.7.1
   3 H(+) + NH4(+) + 2 reduced ferredoxin + 2-oxoglutarate <-> 2 oxidized ferredoxin + H2O + L-glutamate  (intracellular)
   Genes: MetaCyc_GH9O_4143_MONOMER or MetaCyc_GH9O_4144_MONOMER
   KEGG R10086

16. hydrogen:ferredoxin oxidoreductase, EC 1.12.7.2, 1.12.99.-
   2 H(+) + reduced ferredoxin <-> oxidized ferredoxin + H2  (intracellular)
   Genes: MetaCyc_GH9O_1430_MONOMER or MetaCyc_GH9O_1431_MONOMER or MetaCyc_GH9O_3919_MONOMER or MetaCyc_GH9O_3920_MONOMER or MetaCyc_GH9O_3921_MONOMER or MetaCyc_GH9O_3922_MONOMER
   KEGG R00019

17. hydrogen:NAD+, ferredoxin oxidoreductase, EC 1.12.1.4
   5 H(+) + NADH(2-) + 2 reduced ferredoxin <-> 2 oxidized ferredoxin + NAD(+) + 2 H2  (intracellular)
   Genes: MetaCyc_GH9O_1430_MONOMER or MetaCyc_GH9O_1431_MONOMER or MetaCyc_GH9O_3919_MONOMER or MetaCyc_GH9O_3920_MONOMER or MetaCyc_GH9O_3921_MONOMER or MetaCyc_GH9O_3922_MONOMER
   KEGG R09508

18. plastocyanin:ferredoxin oxidoreductase (light-dependent), EC 1.97.1.12
   reduced ferredoxin + an oxidized plastocyanin <-> oxidized ferredoxin + hnu + a reduced plastocyanin  (intracellular)
   KEGG R09542

19. MNXR26753_i, EC 1.10.3.9
   2 plastoquinol-9 + dioxygen <-> 2 plastoquinone-9 + 2 H2O + 4 hnu  (intracellular)

20. Plastoquinol:oxidized-plastocyanin oxidoreductase, EC 1.10.9.1, 1.10.99.1
   2 H(+) + plastoquinol-9 + 2 an oxidized plastocyanin <-> 4 H(+) + plastoquinone-9 + 2 a reduced plastocyanin  (intracellular)
   KEGG R08409

21. Ferredoxin:NADP+ oxidoreductase, EC 1.18.1.2
   H(+) + 2 reduced ferredoxin + NADP(+) <-> 2 oxidized ferredoxin + NADPH  (intracellular)
   Genes: MetaCyc_GH9O_5049_MONOMER
   KEGG R01195

22. R09094
   H(+) + formate <-> CO(2) + H2  (intracellular)
   Genes: STMMW_15631 or STMMW_15641 or STMMW_15651 or STMMW_39991 or STMMW_40001 or STMMW_40011 or STMMW_42361 or MetaCyc_GH9O_3536_MONOMER
   KEGG R09094

23. 2-Oxoglutarate dehydrogenase complex, EC 1.2.1.52, 1.2.4.2, 1.8.1.4, 2.3.1.61
   CoA + 2-oxoglutarate + NAD(+) <-> NADH(2-) + CO(2) + succinyl-CoA(5-)  (intracellular)
   Genes: STMMW_01601 or STMMW_07931 or STMMW_07941
   KEGG R08549

24. 2-oxoglutarate:[dihydrolipoyllysine-residue succinyltransferase]-lipoyllysine 2-oxidoreductase (decarboxylating, acceptor-succinylating), EC 1.2.4.2
   2 H(+) + 2-oxoglutarate + Enzyme N6-(lipoyl)lysine <-> CO(2) + [Dihydrolipoyllysine-residue succinyltransferase] S-succinyldihydrolipoyllysine  (intracellular)
   Genes: STMMW_01601 or STMMW_07931 or STMMW_07941
   KEGG R01700

25. RXN-13158.c, EC 1.1.1.85
   NAD(+) + (2R,3S)-3-isopropylmalate(2-) <-> NADH(2-) + CO(2) + 4-methyl-2-oxopentanoate  (intracellular)
   Genes: STMMW_01181 or MetaCyc_GH9O_141_MONOMER
   KEGG R10052

26. MNXR61836_i, EC 2.3.1.37
   H(+) + glycine + succinyl-CoA <-> CoA + CO(2) + 5-aminolevulinate  (intracellular)
   Genes: MetaCyc_GH9O_4595_MONOMER

27. MNXR62231_i
   2-Hydroxymuconate semialdehyde + CO(2) <-> H(+) + H(+) + 2-hydroxy-5-carboxymuconate-6-semialdehyde  (intracellular)

28. MNXR21085_i
   H(+) + 2-hydroxy-5-carboxymuconate-6-semialdehyde <-> 3,4-dihydroxybenzoate + dioxygen  (intracellular)

29. MNXR62055_i, EC 1.14.-.-
   H2O + 3-demethylubiquinol-8 + an oxidized electron acceptor <-> 5-methoxy-2-methyl-3-octaprenylhydroquinone + AH2 + dioxygen  (intracellular)
   Genes: MetaCyc_GH9O_2868_MONOMER

30. MNXR36762_i, EC 2.1.1.201
   H(+) + 5-methoxy-2-methyl-3-octaprenylhydroquinone + S-adenosyl-L-homocysteine <-> S-adenosyl-L-methionine + 6-methoxy-2-octaprenylhydroquinone  (intracellular)
   Genes: MetaCyc_GH9O_4916_MONOMER

31. MNXR36761_i, EC 1.14.13.-
   H2O + NADP(+) + 6-methoxy-2-octaprenylhydroquinone <-> H(+) + 2-methoxy-6-(all-trans-octaprenyl)phenol + dioxygen + NADPH  (intracellular)
   Genes: MetaCyc_GH9O_3800_MONOMER

32. 2-oxoglutarate:oxygen oxidoreductase (decarboxylating, ethylene-forming), EC 1.13.12.19
   2 H(+) + 2-oxoglutarate + dioxygen <-> 3 CO(2) + H2O + ethene  (intracellular)
   KEGG R09784

33. formate:acceptor oxidoreductase, EC 1.1.99.33
   H(+) + formate + an oxidized electron acceptor <-> CO(2) + AH2  (intracellular)
   Genes: MetaCyc_GH9O_4987_MONOMER
   KEGG R09481

34. succinate:acceptor oxidoreductase, EC 1.3.99.1
   AH2 + fumarate(2-) <-> succinate(2-) + an oxidized electron acceptor  (intracellular)
   Genes: STMMW_07891 or STMMW_07901 or STMMW_07911 or STMMW_07921 or STMMW_42881 or STMMW_42891 or STMMW_42901 or STMMW_42911 or MetaCyc_GH9O_5460_MONOMER or MetaCyc_GH9O_5461_MONOMER
   KEGG R00412

35. MNXR61909_i, EC 1.3.99.-
   crotonobetainyl-CoA + AH2 <-> gamma-butyrobetainyl-CoA + an oxidized electron acceptor  (intracellular)
   Genes: MetaCyc_GH9O_89_MONOMER

36. MNXR63868_i, EC 2.8.3.-
   4-(trimethylammonio)butanoate + L-carnitinyl-CoA <-> (R)-carnitine + gamma-butyrobetainyl-CoA  (intracellular)
   Genes: MetaCyc_GH9O_87_MONOMER

37. MNXR62007_i, EC 6.2.1.-
   diphosphate(3-) + AMP + L-carnitinyl-CoA <-> CoA + (R)-carnitine + ATP  (intracellular)
   Genes: MetaCyc_GH9O_86_MONOMER

38. MNXR62777_i, EC 1.3.99.-
   H(+) + AH2 + N-methylmyosmine <-> (S)-nicotine + an oxidized electron acceptor  (intracellular)

39. MNXR62780_i
   H2O + an oxidized electron acceptor + 4-oxo-4-(pyridin-3-yl)butanoate <-> AH2 + 4-(6-hydroxypyridin-3-yl)-4-oxobutanoate  (intracellular)

40. MNXR62000_i
   pyruvate + AH2 <-> (S)-lactate + an oxidized electron acceptor  (intracellular)
   Genes: MetaCyc_GH9O_4579_MONOMER

41. NADH:acceptor oxidoreductase, EC 1.6.99.3, 1.6.99.5
   H(+) + NADH(2-) + an oxidized electron acceptor <-> AH2 + NAD(+)  (intracellular)
   Genes: MetaCyc_GH9O_648_MONOMER or MetaCyc_GH9O_649_MONOMER or MetaCyc_GH9O_651_MONOMER or MetaCyc_GH9O_652_MONOMER or MetaCyc_GH9O_653_MONOMER or MetaCyc_GH9O_654_MONOMER or MetaCyc_GH9O_655_MONOMER or MetaCyc_GH9O_656_MONOMER or MetaCyc_GH9O_657_MONOMER or MetaCyc_GH9O_658_MONOMER or MetaCyc_GH9O_659_MONOMER or MetaCyc_GH9O_660_MONOMER
   KEGG R00281

42. AMP,sulfite:acceptor oxidoreductase (adenosine-5'-phosphosulfate-forming), EC 1.8.99.2
   2 H(+) + AMP + HSO(3)(-) + an oxidized electron acceptor <-> AH2 + adenosine 5'-phosphosulfate  (intracellular)
   Genes: MetaCyc_GH9O_3646_MONOMER
   KEGG R00860

43. hydrogen:(acceptor) oxidoreductase, EC 1.12.1.2, 1.12.2.1, 1.12.99.6
   AH2 <-> an oxidized electron acceptor + H2  (intracellular)
   Genes: MetaCyc_GH9O_1430_MONOMER or MetaCyc_GH9O_1431_MONOMER or MetaCyc_GH9O_3919_MONOMER or MetaCyc_GH9O_3920_MONOMER or MetaCyc_GH9O_3921_MONOMER or MetaCyc_GH9O_3922_MONOMER
   KEGG R07182

44. D-amino-acid:(acceptor) oxidoreductase (deaminating), EC 1.4.99.1
   H2O + a D-amino acid + an oxidized electron acceptor <-> H(+) + NH4(+) + AH2 + a 2-oxocarboxylate  (intracellular)
   Genes: MetaCyc_GH9O_1414_MONOMER
   KEGG R07166

45. MNXR63289_i
   H(+) + 2-acetyllactate + an oxidized electron acceptor <-> CO(2) + butane-2,3-dione + AH2  (intracellular)

46. MNXR62255_i
   2 H(+) + ascorbate + an oxidized electron acceptor <-> AH2 + Ascorbate radical  (intracellular)

47. donor:hydrogen-peroxide oxidoreductase, EC 1.11.1.16, 1.11.1.21, 1.11.1.7
   2 H2O + an oxidized electron acceptor <-> hydrogen peroxide + AH2  (intracellular)
   Genes: MetaCyc_GH9O_2019_MONOMER
   KEGG R03532

48. ammonia:acceptor oxidoreductase, EC 1.7.99.1
   AH2 + hydroxylamine <-> NH4(+) + H2O + an oxidized electron acceptor  (intracellular)
   Genes: MetaCyc_GH9O_2584_MONOMER
   KEGG R00284

49. MNXR62680_i, EC 1.3.99.-
   AH2 + (2E)-3-[(3aS,4S,5R,7aS)-5-hydroxy-7a-methyl-1-oxo-octahydro-1H-inden-4-yl]prop-2-enoyl-CoA <-> 5-hydroxy-3-[(3aS,4S,5R,7aS)-7a-methyl-1,5-dioxo-octahydro-1H-inden-4-yl]propanoyl-CoA + an oxidized electron acceptor  (intracellular)

50. MNXR22342_i, EC 1.1.1.145
   H(+) + NADPH + 3-[(3aS,4S,7aS)-7a-methyl-1,5-dioxo-octahydro-1H-inden-4-yl]propanoyl-CoA <-> 5-hydroxy-3-[(3aS,4S,5R,7aS)-7a-methyl-1,5-dioxo-octahydro-1H-inden-4-yl]propanoyl-CoA + NADP(+)  (intracellular)

51. MNXR37010_i, EC 1.1.1.200
   H(+) + beta-D-glucose 6-phosphate(2-) + NADPH <-> NADP(+) + D-sorbitol-6-phosphate  (intracellular)
   Genes: MetaCyc_GH9O_3516_MONOMER

52. MNXR3146_i, EC 1.1.1.86
   H(+) + (S)-2-hydroxy-2-ethyl-3-oxobutanoate + NADPH <-> (2R,3R)-2,3-dihydroxy-3-methylpentanoate + NADP(+)  (intracellular)
   Genes: MetaCyc_GH9O_4844_MONOMER

53. L-serine:NADP+ 3-oxidoreductase, EC 1.1.1.276
   2 H(+) + L-3-oxoalaninate + NADPH <-> NADP(+) + L-serine  (intracellular)
   Genes: MetaCyc_GH9O_1795_MONOMER
   KEGG R06126

54. RXN0-7021
   2-dehydro-L-idonate + NADPH + H(+) <-> L-idonate + NADP(+)  (intracellular)
   Genes: MetaCyc_GH9O_4520_MONOMER

55. MNXR6719_i, EC 1.1.1.128, 1.1.1.264
   H(+) + NADPH + 5-dehydro-D-gluconate <-> L-idonate + NADP(+)  (intracellular)
   Genes: MetaCyc_GH9O_5630_MONOMER

56. MNXR21918_i, EC 1.1.1.264, 1.1.1.n8
   H(+) + NADH(2-) + 5-dehydro-D-gluconate <-> L-idonate + NAD(+)  (intracellular)
   Genes: MetaCyc_GH9O_5630_MONOMER

57. MNXR26379_i, EC 1.17.1.4
   2 H(+) + NADH(2-) + urate <-> 9H-xanthine + H2O + NAD(+)  (intracellular)

58. MNXR22917_i, EC 1.8.1.4
   H(+) + NADH(2-) + a [2-oxoglutarate dehydrogenase E2 protein] N6-lipoyl-L-lysine <-> a [2-oxoglutarate dehydrogenase E2 protein] N6-dihydrolipoyl-L-lysine + NAD(+)  (intracellular)
   Genes: MetaCyc_GH9O_191_MONOMER or MetaCyc_GH9O_2794_MONOMER

59. MNXR63852_i, EC 2.3.1.61
   H(+) + a [2-oxoglutarate dehydrogenase E2 protein] N6-dihydrolipoyl-L-lysine + succinyl-CoA <-> CoA + a [2-oxoglutarate dehydrogenase E2 protein] N6-S-succinyldihydrolipoyl-L-lysine  (intracellular)
   Genes: MetaCyc_GH9O_2793_MONOMER or MetaCyc_GH9O_2794_MONOMER

60. MNXR19607_i, EC 1.2.4.2
   2 H(+) + a [2-oxoglutarate dehydrogenase E2 protein] N6-lipoyl-L-lysine + 2-oxoglutarate <-> a [2-oxoglutarate dehydrogenase E2 protein] N6-S-succinyldihydrolipoyl-L-lysine + CO(2)  (intracellular)
   Genes: MetaCyc_GH9O_2794_MONOMER

61. MNXR52040_i, EC 1.1.5.6
   2 H(+) + formate + a menaquinone <-> H(+) + CO(2) + a menaquinol  (intracellular)
   Genes: MetaCyc_GH9O_1727_MONOMER or MetaCyc_GH9O_4987_MONOMER

62. MNXR62553_i, EC 1.7.5.2
   H2O + dinitrogen oxide + a menaquinone <-> 2 nitric oxide + a menaquinol  (intracellular)
   Genes: MetaCyc_GH9O_3524_MONOMER

63. MNXR52426_i, EC 1.7.5.1
   2 H(+) + nitrite + H2O + a menaquinone <-> 2 H(+) + nitrate + a menaquinol  (intracellular)
   Genes: MetaCyc_GH9O_731_MONOMER

64. MNXR63917_i, EC 1.6.5.-
   5 H(+) + NADH(2-) + a menaquinone <-> 4 H(+) + a menaquinol + NAD(+)  (intracellular)
   Genes: MetaCyc_GH9O_650_MONOMER

65. MNXR52433_i, EC 1.7.2.3
   H2O + trimethylamine + a menaquinone <-> H(+) + a menaquinol + trimethylamine N-oxide  (intracellular)
   Genes: MetaCyc_GH9O_4517_MONOMER

66. MNXR63898_i, EC 1.12.99.6
   2 H(+) + H2 + a menaquinone <-> 2 H(+) + a menaquinol  (intracellular)
   Genes: MetaCyc_GH9O_1430_MONOMER or MetaCyc_GH9O_1431_MONOMER or MetaCyc_GH9O_3919_MONOMER or MetaCyc_GH9O_3920_MONOMER or MetaCyc_GH9O_3921_MONOMER or MetaCyc_GH9O_3922_MONOMER

67. MNXR52112_i, EC 1.3.5.4
   succinate(2-) + a menaquinone <-> a menaquinol + fumarate(2-)  (intracellular)
   Genes: MetaCyc_GH9O_5460_MONOMER or MetaCyc_GH9O_5461_MONOMER or MetaCyc_GH9O_5462_MONOMER or MetaCyc_GH9O_5463_MONOMER

68. MNXR52452_i, EC 1.1.5.4
   a menaquinol + oxaloacetate <-> a menaquinone + (S)-malate  (intracellular)

69. MNXR63934_i, EC 1.3.5.3
   protoporphyrinogen(2-) + 3 a menaquinone <-> 3 a menaquinol + Protoporphyrin  (intracellular)
   Genes: MetaCyc_GH9O_4933_MONOMER

70. MNXR37177_i, EC 1.1.5.4
   a quinone + (S)-malate <-> a quinol + oxaloacetate  (intracellular)
   Genes: MetaCyc_GH9O_1730_MONOMER or MetaCyc_GH9O_4175_MONOMER

71. MNXR64180_i, EC 1.1.5.8
   a quinone + shikimate <-> a quinol + 3-Dehydroshikimate  (intracellular)
   Genes: MetaCyc_GH9O_1971_MONOMER

72. quinate:quinone 3-oxidoreductase, EC 1.1.5.8
   a quinone + (-)-quinate <-> a quinol + (-)-3-dehydroquinate  (intracellular)
   Genes: MetaCyc_GH9O_1971_MONOMER
   KEGG R09322

73. citrate oxaloacetate-lyase (forming acetate from the pro-S carboxymethyl group of citrate), EC 4.1.3.6
   citrate <-> acetate + oxaloacetate  (intracellular)
   Genes: STMMW_00601 or STMMW_00611 or STMMW_00621 or STMMW_06861 or STMMW_06871 or STMMW_06881 or STMMW_30801 or STMMW_07871 or MetaCyc_GH9O_70_MONOMER or MetaCyc_GH9O_2930_MONOMER
   KEGG R00362

74. O3-acetyl-L-serine:thiosulfate 2-amino-2-carboxyethyltransferase (reducing, L-cysteine-forming), EC 2.5.1.47, 2.5.1.49, 4.2.99.8
   H(+) + thioredoxin + trioxidosulfanidosulfate(1-) + O-acetyl-L-serine zwitterion <-> thioredoxin disulfide + acetate + L-cysteine zwitterion + HSO(3)(-)  (intracellular)
   Genes: STMMW_05291 or STMMW_24491 or STMMW_24591
   KEGG R04859

75. O3-Acetyl-L-serine acetate-lyase (adding hydrogen sulfide), EC 2.5.1.47
   2 H(+) + acetate + L-selenocysteine zwitterion <-> H(+) + O-acetyl-L-serine zwitterion + hydrogen selenide  (intracellular)
   Genes: MetaCyc_GH9O_512_MONOMER or MetaCyc_GH9O_524_MONOMER or MetaCyc_GH9O_4565_MONOMER
   KEGG R03601

76. MNXR62703_i
   H(+) + NADPH + glutathioselenol(1-) <-> NADP(+) + glutathione + hydrogen selenide  (intracellular)

77. MNXR63158_i, EC 2.5.1.18
   glutathione + 4-hydroxynon-2-enal <-> 4-hydroxy-2-nonenal-glutathione conjugate  (intracellular)
   Genes: MetaCyc_GH9O_3912_MONOMER or MetaCyc_GH9O_4566_MONOMER

78. MNXR63159_i, EC 3.4.19.9
   H2O + 4-hydroxy-2-nonenal-glutathione conjugate <-> L-glutamate + 4-hydroxy-2-nonenal-[Cys-Gly] conjugate  (intracellular)

79. MNXR63160_i, EC 3.4.11.2
   H2O + 4-hydroxy-2-nonenal-[Cys-Gly] conjugate <-> glycine + 4-hydroxy-2-nonenal-[L-Cys] conjugate  (intracellular)

80. MNXR20389_i, EC 1.4.4.2
   glycine + a [glycine-cleavage complex H protein] N6-lipoyl-L-lysine <-> a [glycine-cleavage complex H protein] N6-aminomethyldihydrolipoyl-L-lysine + CO(2)  (intracellular)
   Genes: MetaCyc_GH9O_3794_MONOMER

81. MNXR20390_i, EC 2.1.2.10
   a [glycine-cleavage complex H protein] N6-aminomethyldihydrolipoyl-L-lysine + (6S)-5,6,7,8-tetrahydrofolate <-> a [glycine-cleavage complex H protein] N6-dihydrolipoyl-L-lysine + NH4(+) + (6R)-5,10-methylenetetrahydrofolate  (intracellular)
   Genes: MetaCyc_GH9O_3794_MONOMER

82. MNXR23378_i, EC 1.8.1.4
   H(+) + NADH(2-) + a [glycine-cleavage complex H protein] N6-lipoyl-L-lysine <-> a [glycine-cleavage complex H protein] N6-dihydrolipoyl-L-lysine + NAD(+)  (intracellular)
   Genes: MetaCyc_GH9O_191_MONOMER or MetaCyc_GH9O_3794_MONOMER

83. MNXR61625_i
   CoA + 2-oxoglutarate + NAD(+) <-> NADH(2-) + CO(2) + succinyl-CoA  (intracellular)
   Genes: MetaCyc_GH9O_2794_MONOMER

84. MNXR64187_i, EC 6.2.1.5
   ADP + phosphate + succinyl-CoA <-> CoA + succinate(2-) + ATP  (intracellular)
   Genes: MetaCyc_GH9O_2790_MONOMER or MetaCyc_GH9O_2791_MONOMER

85. R02508, EC 2.5.1.48
   H(+) + succinate(2-) + cystathionine <-> L-cysteine zwitterion + O-succinyl-L-homoserinate(1-)  (intracellular)
   Genes: STMMW_40651
   KEGG R02508

86. MNXR21031_i
   (5-hydroxyindol-3-yl)acetaldehyde + L-cysteine zwitterion <-> 5-hydroxyindole thiazolidine carboxylate + H2O  (intracellular)

87. MNXR49832_i, EC 2.8.1.7
   L-cysteine zwitterion + a [ThiI sulfur-carrier protein]-L-cysteine <-> a [ThiI sulfur-carrier protein]-S-sulfanylcysteine + L-alanine zwitterion  (intracellular)
   Genes: MetaCyc_GH9O_388_MONOMER or MetaCyc_GH9O_1953_MONOMER or MetaCyc_GH9O_1955_MONOMER

88. MNXR24016_i
   a ThiI sulfur-carrier protein + AMP + a thiocarboxy-adenylated-[ThiS-Protein] <-> a [ThiI sulfur-carrier protein]-S-sulfanylcysteine + a carboxy-adenylated-[ThiS sulfur-carrier protein]  (intracellular)

89. MNXR22265_i
   AMP + an L-cysteine desulfurase + a thiocarboxy-adenylated-[ThiS-Protein] <-> an [L-cysteine desulfurase]-S-sulfanyl-L-cysteine + a carboxy-adenylated-[ThiS sulfur-carrier protein]  (intracellular)

90. MNXR22178_i, EC 2.8.1.11
   a carboxy-adenylated small subunit of molybdopterin synthase + an [L-cysteine desulfurase]-S-sulfanyl-L-cysteine <-> a thiocarboxylated small subunit of molybdopterin synthase + AMP + an L-cysteine desulfurase  (intracellular)

91. MNXR63500_i, EC 2.8.1.12
   2 a small subunit of molybdopterin synthase + molybdopterin(3-) <-> 2 a thiocarboxylated small subunit of molybdopterin synthase + precursor Z + H2O  (intracellular)
   Genes: MetaCyc_GH9O_2708_MONOMER

92. MNXR9544_i, EC 4.1.99.18
   diphosphate(3-) + precursor Z <-> GTP  (intracellular)
   Genes: MetaCyc_GH9O_2711_MONOMER

93. MNXR49618_i
   an L-cysteine desulfurase + S-sulfanyl-[acceptor] <-> an [L-cysteine desulfurase]-S-sulfanyl-L-cysteine + a sulfur acceptor  (intracellular)
   Genes: MetaCyc_GH9O_388_MONOMER or MetaCyc_GH9O_1953_MONOMER or MetaCyc_GH9O_1955_MONOMER

94. MNXR24160_i, EC 2.8.1.7
   L-cysteine zwitterion + an L-cysteine desulfurase <-> L-alanine zwitterion + an [L-cysteine desulfurase]-S-sulfanyl-L-cysteine  (intracellular)
   Genes: MetaCyc_GH9O_388_MONOMER or MetaCyc_GH9O_1953_MONOMER or MetaCyc_GH9O_1955_MONOMER

95. MNXR37414_i, EC 2.3.1.47
   H(+) + a pimelyl-[acp] + L-alanine zwitterion <-> 8-amino-7-oxononanoic acid zwitterion + CO(2) + holo-[acyl-carrier protein]  (intracellular)
   Genes: MetaCyc_GH9O_2721_MONOMER

96. MNXR36937_i, EC 3.1.2.15, 3.4.19.12
   a ubiquitin C-terminal thioester + H2O <-> a ubiquitin + holo-[acyl-carrier protein]  (intracellular)
   Genes: MetaCyc_GH9O_694_MONOMER

97. MNXR36837_i, EC 2.3.1.41
   CO(2) + a 3-oxoacyl-[acp] + holo-[acyl-carrier protein] <-> a 2,3,4-saturated fatty acyl-[acp] + a malonyl-[acp]  (intracellular)
   Genes: MetaCyc_GH9O_590_MONOMER or MetaCyc_GH9O_2323_MONOMER or MetaCyc_GH9O_2327_MONOMER

98. MNXR20330_i, EC 1.3.1.9
   H(+) + NADH(2-) + a trans-2-enoyl-[acyl-carrier protein] <-> a 2,3,4-saturated fatty acyl-[acp] + NAD(+)  (intracellular)

99. MNXR20331_i, EC 1.3.1.10
   H(+) + a trans-2-enoyl-[acyl-carrier protein] + NADPH <-> NADP(+) + a 2,3,4-saturated fatty acyl-[acp]  (intracellular)

100. MNXR63930_i, EC 6.2.1.20
   ATP + fatty acid anion + holo-[acyl-carrier protein] <-> diphosphate(3-) + AMP + a 2,3,4-saturated fatty acyl-[acp]  (intracellular)
   Genes: MetaCyc_GH9O_3736_MONOMER

101. MNXR63860_i, EC 2.7.7.77
   H(+) + MoO2-molybdopterin cofactor + GTP <-> diphosphate(3-) + Mo(VI)-molybdopterin guanine dinucleotide  (intracellular)
   Genes: MetaCyc_GH9O_4942_MONOMER

102. MNXR24114_i, EC 2.7.7.63
   H(+) + an apo glycine-cleavage complex H protein + lipoate + ATP <-> diphosphate(3-) + AMP + a [glycine-cleavage complex H protein] N6-lipoyl-L-lysine  (intracellular)
   Genes: MetaCyc_GH9O_5743_MONOMER

103. MNXR62758_i, EC 2.7.7.63
   AMP + a [glycine-cleavage complex H protein] N6-lipoyl-L-lysine <-> an apo glycine-cleavage complex H protein + lipoyl-AMP(1-)  (intracellular)
   Genes: MetaCyc_GH9O_5743_MONOMER

104. MNXR63595_i, EC 2.7.7.63
   AMP + a [lipoyl-carrier protein] N6-lipoyl-L-lysine <-> lipoyl-AMP(1-) + lipoylprotein  (intracellular)
   Genes: MetaCyc_GH9O_5743_MONOMER

105. MNXR62751_i, EC 3.5.1.-
   H2O + a [lipoyl-carrier protein] N6-lipoyl-L-lysine <-> lipoate + lipoylprotein  (intracellular)

106. MNXR22786_i
   H(+) + ribose-1-arsenate + dihydrolipoate <-> lipoate + aldehydo-D-ribose + arsenite(1-)  (intracellular)
   Genes: MetaCyc_GH9O_5408_MONOMER

107. MNXR5507_i, EC 3.2.2.-
   H2O + cytidine <-> aldehydo-D-ribose + cytosine  (intracellular)

108. MNXR6175_i, EC 3.2.2.3
   H2O + uridine <-> uracil + aldehydo-D-ribose  (intracellular)
   Genes: MetaCyc_GH9O_2882_MONOMER

109. MNXR62118_i, EC 2.7.1.15
   H(+) + ADP + D-ribose 5-phosphate <-> aldehydo-D-ribose + ATP  (intracellular)
   Genes: MetaCyc_GH9O_4819_MONOMER

110. MNXR24172_i, EC 3.2.2.1
   H2O + guanosine <-> aldehydo-D-ribose + guanine  (intracellular)

111. MNXR20082_i, EC 3.2.2.7
   H2O + adenosine <-> adenine + aldehydo-D-ribose  (intracellular)
   Genes: MetaCyc_GH9O_61_MONOMER

112. MNXR24255_i
   beta-D-ribose <-> aldehydo-D-ribose  (intracellular)

113. MNXR21687_i, EC 2.4.2.1
   5'-deoxy-5'-fluoroadenosine + phosphate <-> 5-fluoro-5-deoxy-D-ribose-1-phosphate + adenine  (intracellular)
   Genes: MetaCyc_GH9O_532_MONOMER or MetaCyc_GH9O_5740_MONOMER

114. MNXR21688_i, EC 5.3.1.-
   5-fluoro-5-deoxy-D-ribose-1-phosphate <-> 5-fluoro-5-deoxy-d-ribulose-1-phosphate  (intracellular)

115. MNXR21689_i
   fluoroacetaldehyde + glycerone phosphate <-> 5-fluoro-5-deoxy-d-ribulose-1-phosphate  (intracellular)

116. MNXR21667_i, EC 2.4.2.1
   5'-chloro-5'-deoxyadenosine + phosphate <-> 5-chloro-5-deoxyribose 1-phosphate + adenine  (intracellular)
   Genes: MetaCyc_GH9O_532_MONOMER or MetaCyc_GH9O_5740_MONOMER

117. MNXR24120_i, EC 2.4.99.17
   2 H(+) + an epoxyqueuosine34 in tRNA + adenine + L-methionine zwitterion <-> a 7-aminomethyl-7-deazaguanosine34 in tRNA + S-adenosyl-L-methionine  (intracellular)
   Genes: MetaCyc_GH9O_3176_MONOMER

118. MNXR63854_i, EC 2.4.2.29
   7-ammoniomethyl-7-deazaguanine + a guanine34 in tRNA <-> a 7-aminomethyl-7-deazaguanosine34 in tRNA + guanine  (intracellular)
   Genes: MetaCyc_GH9O_3174_MONOMER

119. MNXR49860_i, EC 2.8.1.-
   H(+) + S-adenosyl-L-homocysteine + 5'-deoxyadenosine + L-methionine zwitterion + an unsulfurated sulfur acceptor + 2-methylthio-N-6-isopentyl adenosine-37 tRNA <-> 2 S-adenosyl-L-methionine + N-6-isopentyl adenosine-37 tRNA + S-sulfanyl-[acceptor]  (intracellular)
   Genes: MetaCyc_GH9O_2869_MONOMER

120. MNXR49040_i, EC 2.8.1.6
   H(+) + biotin + 2 5'-deoxyadenosine + 2 L-methionine zwitterion + an unsulfurated sulfur acceptor <-> dethiobiotin(1-) + 2 S-adenosyl-L-methionine + S-sulfanyl-[acceptor]  (intracellular)
   Genes: MetaCyc_GH9O_2722_MONOMER

121. MNXR62633_i, EC 2.8.1.7
   H(+) + L-cysteine zwitterion + a sulfur acceptor <-> L-alanine zwitterion + S-sulfanyl-[acceptor]  (intracellular)
   Genes: MetaCyc_GH9O_388_MONOMER or MetaCyc_GH9O_1953_MONOMER or MetaCyc_GH9O_1955_MONOMER

122. MNXR24150_i, EC 4.4.1.-
   H2O + 3-sulfino-L-alanine <-> L-alanine zwitterion + HSO(3)(-)  (intracellular)
   Genes: MetaCyc_GH9O_3705_MONOMER

123. MNXR63944_i, EC 2.8.1.-
   H(+) + thioredoxin disulfide + HSO(3)(-) + hydrogen sulfide <-> thioredoxin + trioxidosulfanidosulfate(1-)  (intracellular)
   Genes: MetaCyc_GH9O_4369_MONOMER

124. 2'-Deoxyribonucleoside diphosphate:oxidized-thioredoxin 2'-oxidoreductase, EC 1.17.4.1
   thioredoxin + ribonucleoside diphosphate <-> thioredoxin disulfide + H2O + 2'-deoxyribonucleoside diphosphate  (intracellular)
   Genes: MetaCyc_GH9O_705_MONOMER or MetaCyc_GH9O_706_MONOMER or MetaCyc_GH9O_3479_MONOMER or MetaCyc_GH9O_3480_MONOMER
   KEGG R04294

125. MNXR63926_i, EC 1.11.1.15
   thioredoxin + alkyl hydroperoxide <-> thioredoxin disulfide + H2O + a primary alcohol  (intracellular)
   Genes: MetaCyc_GH9O_456_MONOMER or MetaCyc_GH9O_1574_MONOMER

126. Glycerophosphodiester glycerophosphohydrolase, EC 3.1.4.46
   H2O + glycerol 1-phosphodiester <-> H(+) + sn-glycerol 3-phosphate(2-) + a primary alcohol  (intracellular)
   Genes: MetaCyc_GH9O_701_MONOMER or MetaCyc_GH9O_4404_MONOMER
   KEGG R00857

127. alcohol:azurin oxidoreductase, EC 1.1.9.1
   a primary alcohol + an oxidized azurin <-> aldehyde + a reduced azurin  (intracellular)
   Genes: MetaCyc_GH9O_1491_MONOMER or MetaCyc_GH9O_1728_MONOMER or MetaCyc_GH9O_2684_MONOMER
   KEGG R09480

128. MNXR37386_i, EC 1.1.2.7
   2 an oxidized cytochrome cL + a primary alcohol <-> 2 a reduced cytochrome cL + aldehyde  (intracellular)
   Genes: MetaCyc_GH9O_1491_MONOMER or MetaCyc_GH9O_1728_MONOMER or MetaCyc_GH9O_2684_MONOMER

129. MNXR37387_i, EC 1.1.2.8
   a primary alcohol + 2 an oxidized cytochrome c550 <-> aldehyde + 2 a reduced cytochrome c550  (intracellular)
   Genes: MetaCyc_GH9O_1491_MONOMER or MetaCyc_GH9O_1728_MONOMER or MetaCyc_GH9O_2684_MONOMER

130. primary_alcohol:NADP+ oxidoreductase, EC 1.1.1.2, 1.1.1.71
   H(+) + aldehyde + NADPH <-> NADP(+) + a primary alcohol  (intracellular)
   Genes: MetaCyc_GH9O_1491_MONOMER or MetaCyc_GH9O_1728_MONOMER or MetaCyc_GH9O_2684_MONOMER
   KEGG R00625, R07328

131. phosphate-monoester phosphohydrolase, EC 3.1.3.1, 3.1.3.2
   a primary alcohol + phosphate <-> phosphate monoester (0) + H2O  (intracellular)
   Genes: MetaCyc_GH9O_5223_MONOMER
   KEGG R00626

132. MNXR61891_i, EC 3.2.1.31
   acceptor beta-D-glucuronoside + H2O <-> a primary alcohol + D-glucuronate  (intracellular)

133. Acetic-ester acetylhydrolase, EC 3.1.1.6
   H2O + acetyl ester <-> H(+) + acetate + a primary alcohol  (intracellular)
   Genes: MetaCyc_GH9O_3071_MONOMER
   KEGG R00628

134. MNXR62107_i, EC 1.8.1.-
   H2O + NAD(+) + a primary alcohol <-> H(+) + NADH(2-) + alkyl hydroperoxide  (intracellular)
   Genes: MetaCyc_GH9O_2947_MONOMER

135. MNXR62092_i
   H(+) + NADH(2-) + 3-oxo-3-phenylpropionyl-CoA <-> 3-hydroxy-3-phenylpropionyl-CoA + NAD(+)  (intracellular)

136. MNXR22491_i
   H2O + (E)-cinnamoyl-CoA(4-) <-> 3-hydroxy-3-phenylpropionyl-CoA  (intracellular)

137. MNXR63197_i
   H(+) + 3-oxo-3-phenylpropionyl-CoA + NADPH <-> 3-hydroxy-3-phenylpropionyl-CoA + NADP(+)  (intracellular)